Pyruvate metabolism II: acetyl-CoA, acetogenesis from pyruvate in Thiobacillus denitrificans ATCC 25259
Subsystem of Thiobacillus denitrificans ATCC 25259 SEED model (ModelSEED/ProjectNotebooks), a genome-scale metabolic model of Thiobacillus denitrificans ATCC 25259. It holds 4 reactions and 7 genes.

1. Acetyl phosphate phosphohydrolase, EC 3.6.1.7
   H2O + Acetylphosphate → Phosphate + Acetate + 2 H+  (cytosol)
   Genes: peg.287

2. acetyl-CoA:enzyme N6-(dihydrolipoyl)lysine S-acetyltransferase, EC 2.3.1.12
   Acetyl-CoA + Dihydrolipoamide ⇌ CoA + S-Acetyldihydrolipoamide  (cytosol)
   Genes: peg.580

3. 2-(alpha-Hydroxyethyl)thiamine diphosphate:lipoamide, EC 1.2.4.1
   Lipoamide + 2-Hydroxyethyl-ThPP ⇌ TPP + S-Acetyldihydrolipoamide  (cytosol)
   Genes: peg.582 and peg.622

4. pyruvate:thiamin diphosphate acetaldehydetransferase, EC 1.2.4.1
   Pyruvate + TPP + H+ → CO2 + 2-Hydroxyethyl-ThPP  (cytosol)
   Genes: (peg.2106 and peg.2107) or (peg.582 and peg.622) or (peg.627)

Genes: peg.2106, peg.2107, peg.582, peg.622, peg.627, peg.287, peg.580